Sulfur metabolism - Burkholderiales bacterium GJ-E10
KEGG pathway bbag00920
Organism: Burkholderiales bacterium GJ-E10 (Prokaryotes > Bacteria > Betaproteobacteria > unclassified Burkholderiales)
Projected from a reference pathway through KEGG orthologs, so not all of it need apply to this organism.
Only part of this genome's gene assignments is listed here.
Class: Metabolism > Energy metabolism

[Assimilatory sulfate reduction, sulfate => H2S (module M00176, partly present)]
1) Sulfate <=> Adenylyl sulfate. ATP + Sulfate <=> Diphosphate + Adenylyl sulfate (R00529, EC 2.7.7.4). Catalysed by sulfate adenylyltransferase subunit 1: E1O_29750; sulfate adenylyltransferase subunit 2: E1O_29760.
2) Adenylyl sulfate => 3'-Phosphoadenylyl sulfate. ATP + Adenylyl sulfate <=> ADP + 3'-Phosphoadenylyl sulfate (R00509, EC 2.7.1.25). Catalysed by adenylylsulfate kinase: E1O_08140.
3) 3'-Phosphoadenylyl sulfate => Sulfite. Thioredoxin + 3'-Phosphoadenylyl sulfate <=> Thioredoxin disulfide + Sulfite + Adenosine 3',5'-bisphosphate (R02021, EC 1.8.4.8). Catalysed by phosphoadenosine phosphosulfate reductase: E1O_29770.
4) Sulfite <=> Hydrogen sulfide. Hydrogen sulfide + 3 NADP+ + 3 H2O <=> Sulfite + 3 NADPH + 3 H+ (R00858, EC 1.8.1.2). Catalysed by sulfite reductase (NADPH) hemoprotein beta-component: E1O_29790.

[Dissimilatory sulfate reduction, sulfate => H2S (module M00596, partly present)]
1) Sulfate <=> Adenylyl sulfate. Reaction R00529 (E1O_29750, E1O_29760), as in step 1 of module M00176.
2) Adenylyl sulfate <=> Sulfite. Reaction R08553.
3) Sulfite <=> Protein-trisulfide. Protein-trisulfide + NAD+ + 3 H2O <=> Protein dithiol + Sulfite + NADH + H+ (R00861, EC 1.8.1.22). Catalysed by dissimilatory sulfite reductase alpha subunit: E1O_03050; dissimilatory sulfite reductase beta subunit: E1O_03060; dissimilatory sulfite reductase flavoprotein subunit: E1O_03100.
4) Protein-trisulfide <=> Hydrogen sulfide. Hydrogen sulfide + Protein dithiol + 2 p-Benzoquinone <=> Protein-trisulfide + 2 Hydroquinone (R13227, EC 1.8.5.10). Catalysed by [DsrC]-trisulfide reductase subunit M: E1O_03080; [DsrC]-trisulfide reductase subunit K: E1O_03090; [DsrC]-trisulfide reductase subunit J: E1O_03110; [DsrC]-trisulfide reductase subunit O: E1O_03120; [DsrC]-trisulfide reductase subunit P: E1O_03130.

[Further reactions]
- 3-(Methylthio)propanoyl-CoA => 3-(Methylthio)acryloyl-CoA. 3-(Methylthio)propanoyl-CoA + Acceptor <=> 3-(Methylthio)acryloyl-CoA + Reduced acceptor (R11130, EC 1.3.99.41). Catalysed by 3-(methylsulfanyl)propanoyl-CoA dehydrogenase: E1O_26230.
- L-Serine => O-Acetyl-L-serine. L-Serine + Acetyl-CoA <=> O-Acetyl-L-serine + CoA (R00586, EC 2.3.1.30). Catalysed by serine O-acetyltransferase: E1O_09590.
- Thiosulfate => Tetrathionate. 2 Thiosulfate + 2 Ferricytochrome c <=> Tetrathionate + 2 Ferrocytochrome c (R00029, EC 1.8.2.2). Catalysed by thiosulfate dehydrogenase: E1O_29620.
- O-Succinyl-L-homoserine + Hydrogen sulfide => Succinate + L-Homocysteine. O-Succinyl-L-homoserine + Hydrogen sulfide <=> L-Homocysteine + Succinate (R01288, EC 2.5.1.-). Catalysed by O-succinylhomoserine sulfhydrylase: E1O_09470.
- Hydrogen sulfide => Polysulfide. n Hydrogen sulfide + n Quinone <=> Polysulfide + n Hydroquinone (R10152, EC 1.8.5.4). Catalysed by sulfide:quinone oxidoreductase: E1O_00810, E1O_03270, E1O_28610.
- L-Homoserine => O-Succinyl-L-homoserine. Succinyl-CoA + L-Homoserine <=> CoA + O-Succinyl-L-homoserine (R01777, EC 2.3.1.46). Catalysed by homoserine O-acetyltransferase/O-succinyltransferase: E1O_29990.
- Trithionate + HO- + NAD+ + 2 H2O <=> 3 HSO3- + NADH + H+ (R00295, EC 1.8.1.22). Catalysed by dissimilatory sulfite reductase alpha subunit: E1O_03050; dissimilatory sulfite reductase beta subunit: E1O_03060; dissimilatory sulfite reductase flavoprotein subunit: E1O_03100.
